Chloroalkane and chloroalkene degradation in Akkermansia muciniphila 2 (metagenomic species pangenome msp_0070)
Subsystem of Gut microbiome atlas model msp_0070, a genome-scale metabolic model of Akkermansia muciniphila 2 (metagenomic species pangenome msp_0070). It holds 3 reactions.
The model file names no subsystems; reactions are grouped by the subsystem or pathway that their identifiers have in BiGG, VMH, KEGG or MetaCyc, so a group may be only a fragment of its pathway.

1. rxn03552, EC 1.2.1.3
   H2O + 3-Chloroallyl aldehyde => 3 H+ + trans-3-Chloroacrylic acid  (cytosol)

2. Chloroacetaldehyde:NAD+ oxidoreductase, EC 1.2.1.3
   H2O + NAD + 2-Chloroethanal => NADH + 2 H+ + Chloroacetic acid  (cytosol)

3. rxn06890, EC 1.2.1.3
   H2O + cis-3-Chloroallyl aldehyde => 3 H+ + cis-3-Chloroacrylic acid  (cytosol)